# Flagellar assembly - Afipia carboxidovorans OM5 (Goettingen)
KEGG pathway ocg02040
Organism: Afipia carboxidovorans OM5 (Goettingen) (Prokaryotes > Bacteria > Alphaproteobacteria > Afipia)
Projected from a reference pathway through KEGG orthologs, so not all of it need apply to this organism.
Class: Cellular Processes > Cell motility

Genes
* fliE (OCA5_c25810): flagellar hook-basal body complex FliE [K02408]
* fliF (OCA5_c27560): flagellar M-ring protein FliF [K02409]
* fliG (OCA5_c27550): flagellar motor switch protein FliG [K02410]
* OCA5_c27540: hypothetical protein [K02411]
* fliI (OCA5_c09900): flagellum-specific ATP synthase FliI [K02412; EC 7.4.2.8]
* fliJ (OCA5_c09910): putative flagellar export protein FliJ [K02413]
* OCA5_c27590: putative flagellar hook-length control [K02414]
* fliL (OCA5_c25900): flagellar basal body-associated protein FliL [K02415]
* fliM (OCA5_c25890): flagellar motor switch protein FliM [K02416]
* OCA5_c22660: hypothetical protein [K02417]
* fliN (OCA5_c27530): flagellar motor switch protein FliN [K02417]
* OCA5_c25840: hypothetical protein [K02418]
* fliP (OCA5_c25850): flagellar biosynthetic protein FliP [K02419]
* fliQ (OCA5_c25800): flagellar biosynthesis protein FliQ [K02420]
* fliR (OCA5_c25790): flagellar biosynthetic protein FliR [K02421]
* flhA (OCA5_c09950): flagellar biosynthesis protein FlhA [K02400]
* flhB (OCA5_c25780): flagellar biosynthetic protein FlhB [K02401]
* flgA (OCA5_c25930): flagellar basal body P-ring formation FlgA [K02386]
* OCA5_c25830: putative flagellar basal-body rod protein [K02387]
* flgC (OCA5_c25820): flagellar basal-body rod protein FlgC [K02388]
* OCA5_c27580: hypothetical protein [K02389]
* flgE (OCA5_c26090): flagellar hook protein FlgE [K02390]
* flgF (OCA5_c25910): flagellar basal-body rod protein FlgF [K02391]
* flgF (OCA5_pOC16700950): flagellar basal-body rod protein FlgF [K02391]
* flgG (OCA5_c25920): flagellar basal-body rod protein FlgG [K02392]
* flgH (OCA5_c25940): flagellar L-ring protein FlgH [K02393]
* flgI (OCA5_c25980): flagellar P-ring protein FlgI [K02394]
* flgJ (OCA5_c25990): putative flagellar protein FlgJ [K02395]
* flgK (OCA5_c26080): flagellar hook-associated protein FlgK [K02396]
* OCA5_c26070: hypothetical protein [K02397]
* OCA5_c26050: hypothetical protein, flagellin-like protein [K02406]
* motA (OCA5_c15480): chemotaxis protein MotA [K02556]
* motB (OCA5_c15490): putative chemotaxis protein MotB [K02557]
* rpoD2 (OCA5_c28260): RNA polymerase sigma factor RpoD [K03086]
* rpoN (OCA5_c00740): RNA polymerase sigma-54 factor RpoN [K03092]
* OCA5_c27520: two component transcriptional regulator, sigma54 specific, Fis family [K10943]
